One subsystem of KBase model GCF_000309885.1, a genome-scale metabolic model of Thermus oshimai JL-2: 3 reactions and 3 genes.
The model file names no subsystems; reactions are grouped by the subsystem or pathway that their identifiers have in BiGG, VMH, KEGG or MetaCyc, so a group may be only a fragment of its pathway.

- ATP + Glycerol ⇌ ADP + H+ + Glycerol-3-phosphate in the cytosol. ATP:glycerol 3-phosphotransferase (EC 2.7.1.30), encoded by glpK [THEOS_RS04160].
- NAD + Glycerol ⇌ NADH + H+ + D-Glyceraldehyde in the cytosol. Glycerol:NAD+ oxidoreductase (EC 1.1.1.-, 1.1.1.1, 1.1.1.21), encoded by THEOS_RS09095.
- H2O + NAD + D-Glyceraldehyde → NADH + 2 H+ + Glycerate in the cytosol. D-Glyceraldehyde:NAD+ oxidoreductase (EC 1.2.1.3), encoded by THEOS_RS07650.

Genes: glpK, THEOS_RS09095, THEOS_RS07650

Subsystem: Glycerolipid metabolism